# Metabolic pathways - Aureliella helgolandensis (part 7 of 7)
KEGG pathway ahel01100
Organism: Aureliella helgolandensis (Prokaryotes > Bacteria > Planctomycetota > Aureliella)
Genes are placed on KEGG's reference pathway by orthology. The organism may not use every step.

[Further reactions]
  N-Acetyl-D-glucosamine 6-phosphate <=> D-Glucosamine 6-phosphate. N-Acetyl-D-glucosamine 6-phosphate + H2O <=> D-Glucosamine 6-phosphate + Acetate (R02059, EC 3.5.1.25). Catalysed by N-acetylglucosamine-6-phosphate deacetylase: nagA_1 (Q31a_37870), nagA_2 (Q31a_53910).
  N-Acetyl-D-glucosamine 6-phosphate <=> N-Acetylmuramic acid 6-phosphate. (R)-Lactate + N-Acetyl-D-glucosamine 6-phosphate <=> N-Acetylmuramic acid 6-phosphate + H2O (R08555, EC 4.2.1.126). Catalysed by N-acetylmuramic acid 6-phosphate etherase: murQ (Q31a_28930).
  3-(Methylthio)propanoate <=> 1,2-Dihydroxy-5-(methylthio)pent-1-en-3-one. 1,2-Dihydroxy-5-(methylthio)pent-1-en-3-one + Oxygen <=> 3-(Methylthio)propanoate + Formate + CO (R07363, EC 1.13.11.53). Catalysed by 1,2-dihydroxy-3-keto-5-methylthiopentene dioxygenase: mtnD.
  CDP-diacylglycerol <=> Phosphatidylglycerophosphate. CDP-diacylglycerol + sn-Glycerol 3-phosphate <=> CMP + Phosphatidylglycerophosphate (R01801, EC 2.7.8.5). Catalysed by CDP-diacylglycerol---glycerol-3-phosphate 3-phosphatidyltransferase: pgsA (Q31a_33800).
  Cardiolipin <=> Phosphatidylglycerol. 2 Phosphatidylglycerol <=> Cardiolipin + Glycerol (R07390, EC 2.7.8.-). Catalysed by cardiolipin synthase A/B: cls (Q31a_34460).
  D-Glucose 6-phosphate <=> D-Glucose. ATP + D-Glucose <=> ADP + D-Glucose 6-phosphate (R00299, EC 2.7.1.2). Catalysed by glucokinase: glcK_1, glcK_2.
  D-Glucose 6-phosphate <=> D-Fructose 6-phosphate (R00771, EC 5.3.1.9). Catalysed by glucose-6-phosphate isomerase: pgi_1, pgi_2.
  Lactosylceramide <=> Lactosylceramide sulfate. Lactosylceramide sulfate + H2O <=> Lactosylceramide + Sulfate (R12961, EC 3.1.6.8). Catalysed by arylsulfatase A: atsA_1, atsA_4, atsA_10, atsA_19, atsA_20, atsA_24, atsA_32, atsA_36, atsA_39, atsA_41, betC_11, atsA_45, atsA_49, atsA_55, atsA_58.
  Glutathione <=> Cys-Gly. Glutathione + H2O <=> Cys-Gly + L-Glutamate (R00494, EC 3.4.19.13). Catalysed by gamma-glutamyltranspeptidase / glutathione hydrolase: ggt (Q31a_63870).
  Glutathione <=> (5-L-Glutamyl)-L-amino acid. Glutathione + L-Amino acid <=> Cys-Gly + (5-L-Glutamyl)-L-amino acid (R01262, EC 2.3.2.2). Catalysed by gamma-glutamyltranspeptidase / glutathione hydrolase: ggt.
  R-S-Glutathione <=> R-S-Cysteinylglycine. R-S-Glutathione + H2O <=> R-S-Cysteinylglycine + L-Glutamate (R03916, EC 2.3.2.2). Catalysed by gamma-glutamyltranspeptidase / glutathione hydrolase: ggt.
  Glutathione disulfide <=> Glutathione. Hydrogen peroxide + 2 Glutathione <=> Glutathione disulfide + 2 H2O (R00274, EC 1.11.1.9). Catalysed by glutathione peroxidase: gpx1 (Q31a_39500).
  L-Fuculose 1-phosphate <=> Glycerone phosphate. L-Fuculose 1-phosphate <=> Glycerone phosphate + (S)-Lactaldehyde (R02262, EC 4.1.2.17). Catalysed by L-fuculose-phosphate aldolase: mtnB_1, fucA_1.
  L-Fucose <=> L-Fucono-1,5-lactone. L-Fucose + NAD+ <=> L-Fucono-1,5-lactone + NADH + H+ (R08926, EC 1.1.1.122). Catalysed by D-threo-aldose 1-dehydrogenase: pld1.
  L-Fucono-1,5-lactone <=> L-Fuconate. L-Fucono-1,5-lactone + H2O <=> L-Fuconate (R10689, EC 3.1.1.120). Catalysed by L-fucono-1,5-lactonase: Q31a_32080, Q31a_38130.
  4-Hydroxy-2-oxoglutarate <=> Glyoxylate. 4-Hydroxy-2-oxoglutarate <=> Pyruvate + Glyoxylate (R00470, EC 4.1.3.42). Catalysed by 2-dehydro-3-deoxyphosphogluconate aldolase / (4S)-4-hydroxy-2-oxoglutarate aldolase: eda.
  L-Asparagine <=> L-Aspartate. L-Asparagine + H2O <=> L-Aspartate + Ammonia (R00485, EC 3.5.1.1). Catalysed by L-asparaginase: ansA (Q31a_12570); L-asparaginase / beta-aspartyl-peptidase: iaaA (Q31a_34340).
  L-Asparagine <=> L-Aspartate. ATP + L-Aspartate + L-Glutamine + H2O <=> AMP + Diphosphate + L-Asparagine + L-Glutamate (R00578, EC 6.3.5.4). Catalysed by asparagine synthase (glutamine-hydrolysing): asnB_1 (Q31a_05710), asnH (Q31a_46770), Q31a_49350, asnB_2 (Q31a_51920).
  ITP <=> IMP. ITP + H2O <=> IMP + Diphosphate (R00720, EC 3.6.1.66). Catalysed by XTP/dITP diphosphohydrolase: Q31a_50300.
  ITP <=> IDP. ATP + IDP <=> ADP + ITP (R00722, EC 2.7.4.6). Catalysed by nucleoside-diphosphate kinase: ndkA.
  Ethanol <=> Acetaldehyde. Ethanol + NADP+ <=> Acetaldehyde + NADPH + H+ (R00746, EC 1.1.1.2). Catalysed by alcohol/geraniol dehydrogenase (NADP+): ahr (Q31a_19710).
  Sucrose 6'-phosphate <=> UDP-glucose. UDP-glucose + D-Fructose 6-phosphate <=> UDP + Sucrose 6'-phosphate (R00766, EC 2.4.1.14). Catalysed by sucrose-phosphate synthase: mfpsA_1 (Q31a_17940).
  Mannitol <=> D-Fructose. Mannitol + NAD+ <=> D-Fructose + NADH + H+ (R00868, EC 1.1.1.67). Catalysed by mannitol 2-dehydrogenase: por (Q31a_35960).
  D-Sorbitol <=> D-Fructose. D-Sorbitol + NAD+ <=> D-Fructose + NADH + H+ (R00875, EC 1.1.1.14). Catalysed by L-iditol 2-dehydrogenase: Q31a_30660, gutB_2.
  P1,P4-Bis(5'-uridyl) tetraphosphate <=> UTP. P1,P4-Bis(5'-uridyl) tetraphosphate + H2O <=> UTP + UMP (R00969, EC 3.6.1.17). Catalysed by bis(5'-nucleosidyl)-tetraphosphatase: Q31a_62270.
  Dolichyl phosphate D-mannose <=> GDP-mannose + Dolichyl phosphate. GDP-mannose + Dolichyl phosphate <=> GDP + Dolichyl phosphate D-mannose (R01009, EC 2.4.1.83). Catalysed by dolichol-phosphate mannosyltransferase: Q31a_26760, arnC_3 (Q31a_30470).
  D-Ribose <=> D-Ribose 5-phosphate. ATP + D-Ribose <=> ADP + D-Ribose 5-phosphate (R01051, EC 2.7.1.15). Catalysed by ribokinase: rbsK_1 (Q31a_45710).
  ADP-ribose <=> D-Ribose 5-phosphate. ADP-ribose + H2O <=> AMP + D-Ribose 5-phosphate (R01054, EC 3.6.1.13, 3.6.1.-). Catalysed by ADP-ribose diphosphatase: nudF_1 (Q31a_04300), nudF_2 (Q31a_15510), nudF_3 (Q31a_26800).
  P1,P4-Bis(5'-guanosyl) tetraphosphate <=> GTP. P1,P4-Bis(5'-guanosyl) tetraphosphate + H2O <=> GTP + GMP (R01232, EC 3.6.1.17). Catalysed by bis(5'-nucleosidyl)-tetraphosphatase: Q31a_62270.
  O-Acetyl-L-homoserine <=> L-Homocysteine. O-Acetyl-L-homoserine + Hydrogen sulfide <=> L-Homocysteine + Acetate (R01287, EC 2.5.1.49). Catalysed by O-acetylhomoserine (thiol)-lyase: mdeA.
  2-Oxosuccinamate <=> Oxaloacetate. 2-Oxosuccinamate + H2O <=> Oxaloacetate + Ammonia (R00348, EC 3.5.1.3). Catalysed by omega-amidase: Q31a_03750.
  Acyl-[acyl-carrier protein] <=> trans-2,3-Dehydroacyl-[acyl-carrier protein]. Acyl-[acyl-carrier protein] + NADP+ <=> trans-2,3-Dehydroacyl-[acyl-carrier protein] + NADPH + H+ (R01404, EC 1.3.1.10). Catalysed by enoyl-[acyl-carrier protein] reductase I: fabI_1, fabI_2.
  D-Xylonate <=> 2-Dehydro-3-deoxy-D-xylonate. D-Xylonate <=> 2-Dehydro-3-deoxy-D-xylonate + H2O (R02429, EC 4.2.1.82). Catalysed by xylonate dehydratase: ilvD_1 (Q31a_08820).
  2-Dehydro-3-deoxy-D-xylonate <=> Pyruvate. 2-Dehydro-3-deoxy-D-xylonate <=> Pyruvate + Glycolaldehyde (R01782, EC 4.1.2.28). Catalysed by 2-dehydro-3-deoxy-D-pentonate aldolase: dapA_4 (Q31a_61470).
  2-Dehydro-3-deoxy-D-xylonate <=> 2,5-Dioxopentanoate. 2-Dehydro-3-deoxy-D-xylonate <=> 2,5-Dioxopentanoate + H2O (R09186, EC 4.2.1.141). Catalysed by 2-dehydro-3-deoxy-D-arabinonate dehydratase: Q31a_23800.
  D-Xylose <=> D-Xylulose (R01432, EC 5.3.1.5). Catalysed by xylose isomerase: xylA.
  Cob(I)alamin <=> Cobamide coenzyme. ATP + Cob(I)alamin <=> Triphosphate + Cobamide coenzyme (R01492, EC 2.5.1.17). Catalysed by cob(I)alamin adenosyltransferase: yvqK; cob(I)alamin adenosyltransferase: Q31a_56460.
  Deoxycytidine <=> dCMP. dCMP + H2O <=> Deoxycytidine + Orthophosphate (R01664, EC 3.1.3.5, 3.1.3.89). Catalysed by 5'-nucleotidase: nagD; 5'/3'-nucleotidase: surE; 5'-nucleotidase: Q31a_11680, Q31a_17560.
  Pyridoxal <=> Pyridoxamine. Pyridoxamine + H2O + Oxygen <=> Pyridoxal + Ammonia + Hydrogen peroxide (R01710, EC 1.4.3.5). Catalysed by pyridoxamine 5'-phosphate oxidase: pdxH.
  Pyridoxal <=> Pyridoxine. Pyridoxine + Oxygen <=> Pyridoxal + Hydrogen peroxide (R01711, EC 1.4.3.5). Catalysed by pyridoxamine 5'-phosphate oxidase: pdxH.
  (R)-S-Lactoylglutathione <=> (R)-Lactate. (R)-S-Lactoylglutathione + H2O <=> Glutathione + (R)-Lactate (R01736, EC 3.1.2.6). Catalysed by hydroxyacylglutathione hydrolase: gloB_1 (Q31a_06630), blh (Q31a_48520), baeB (Q31a_48940).
  O-Acetyl-L-homoserine <=> L-Homoserine. Acetyl-CoA + L-Homoserine <=> CoA + O-Acetyl-L-homoserine (R01776, EC 2.3.1.31). Catalysed by homoserine O-acetyltransferase/O-succinyltransferase: metX.
  O-Acetyl-L-homoserine <=> L-Homocysteine. O-Acetyl-L-homoserine + Thiosulfate + Thioredoxin + H+ <=> L-Homocysteine + Sulfite + Thioredoxin disulfide + Acetate (R02026). Catalysed by cystathionine gamma-synthase: metC_2; O-acetylhomoserine (thiol)-lyase: mdeA.
  Imidazole-4-acetaldehyde <=> Imidazole-4-acetate. Imidazole-4-acetaldehyde + NAD+ + H2O <=> Imidazole-4-acetate + NADH + H+ (R04065, EC 1.2.1.3). Catalysed by aldehyde dehydrogenase (NAD+): puuC, feaB_2.
  Mannitol <=> D-Mannitol 1-phosphate. D-Mannitol 1-phosphate + H2O <=> Mannitol + Orthophosphate (R02167, EC 3.1.3.22). Catalysed by mannitol-1-/sugar-/sorbitol-6-/2-deoxyglucose-6-phosphatase: yniC (Q31a_47660).
  Nicotinamide-beta-riboside <=> Nicotinamide. Nicotinamide-beta-riboside + Orthophosphate <=> Nicotinamide + alpha-D-Ribose 1-phosphate (R02294, EC 2.4.2.1). Catalysed by purine-nucleoside phosphorylase: punA_1, punA_2.
  Nicotinamide-beta-riboside <=> Nicotinamide D-ribonucleotide. Nicotinamide D-ribonucleotide + H2O <=> Nicotinamide-beta-riboside + Orthophosphate (R02323, EC 3.1.3.5). Catalysed by 5'-nucleotidase: nagD; 5'/3'-nucleotidase: surE.
  Nicotinamide D-ribonucleotide <=> NAD+. ATP + Nicotinamide D-ribonucleotide <=> Diphosphate + NAD+ (R00137, EC 2.7.7.1, 2.7.7.18). Catalysed by nicotinate-nucleotide adenylyltransferase: nadD; HTH-type transcriptional regulator, transcriptional repressor of NAD biosynthesis genes: nadR.
  Nicotinamide D-ribonucleotide <=> Nicotinate D-ribonucleotide. Nicotinamide D-ribonucleotide + H2O <=> Nicotinate D-ribonucleotide + Ammonia (R02322, EC 3.5.1.42). Catalysed by nicotinamide-nucleotide amidase: pncC (Q31a_23720).
  Nicotinamide-beta-riboside <=> Nicotinamide D-ribonucleotide. ATP + Nicotinamide-beta-riboside <=> ADP + Nicotinamide D-ribonucleotide (R02324, EC 2.7.1.22). Catalysed by HTH-type transcriptional regulator, transcriptional repressor of NAD biosynthesis genes: nadR.
  L-Rhamnose <=> L-Rhamnulose (R02437, EC 5.3.1.14). Catalysed by L-rhamnose isomerase: rhaA (Q31a_16620).
  L-Rhamnulose <=> L-Rhamnulose 1-phosphate. ATP + L-Rhamnulose <=> ADP + L-Rhamnulose 1-phosphate (R03014, EC 2.7.1.5). Catalysed by rhamnulokinase: rhaB.
  Deoxycytidine <=> Deoxyuridine. Deoxycytidine + H2O <=> Deoxyuridine + Ammonia (R02485, EC 3.5.4.5). Catalysed by cytidine deaminase: cdd.
  Deoxyuridine <=> dUMP. dUMP + H2O <=> Deoxyuridine + Orthophosphate (R02102, EC 3.1.3.5, 3.1.3.89). Catalysed by 5'-nucleotidase: nagD; 5'/3'-nucleotidase: surE; 5'-nucleotidase: Q31a_11680, Q31a_17560.
  Deoxyuridine <=> Uracil. Deoxyuridine + Orthophosphate <=> Uracil + 2-Deoxy-D-ribose 1-phosphate (R02484, EC 2.4.2.4, 2.4.2.1). Catalysed by thymidine phosphorylase: pdp; purine-nucleoside phosphorylase: punA_1, punA_2.
  beta-D-Fructose 6-phosphate <=> alpha-D-Glucose 6-phosphate. alpha-D-Glucose 6-phosphate <=> beta-D-Fructose 6-phosphate (R02740, EC 5.3.1.9). Catalysed by glucose-6-phosphate isomerase: pgi_1, pgi_2.
  2-Deoxy-D-ribose 5-phosphate <=> D-Glyceraldehyde 3-phosphate. 2-Deoxy-D-ribose 5-phosphate <=> D-Glyceraldehyde 3-phosphate + Acetaldehyde (R01066, EC 4.1.2.4). Catalysed by deoxyribose-phosphate aldolase: deoC1 (Q31a_26850).
  2-Deoxy-D-ribose 5-phosphate <=> Deoxyribose. 2-Deoxy-D-ribose 5-phosphate + ADP <=> Deoxyribose + ATP (R02750, EC 2.7.1.15). Catalysed by ribokinase: rbsK_1.
  3-Oxoacyl-[acyl-carrier protein] <=> (3R)-3-Hydroxyacyl-[acyl-carrier protein]. (3R)-3-Hydroxyacyl-[acyl-carrier protein] + NADP+ <=> 3-Oxoacyl-[acyl-carrier protein] + NADPH + H+ (R02767, EC 1.1.1.100). Catalysed by 3-oxoacyl-[acyl-carrier protein] reductase: fabG_2, fabG_4, fabG_5, fabG_9.
  (3R)-3-Hydroxyacyl-[acyl-carrier protein] <=> trans-2,3-Dehydroacyl-[acyl-carrier protein]. (3R)-3-Hydroxyacyl-[acyl-carrier protein] <=> trans-2,3-Dehydroacyl-[acyl-carrier protein] + H2O (R10208, EC 4.2.1.59). Catalysed by 3-hydroxyacyl-[acyl-carrier-protein] dehydratase: fabZ_1, fabZ_2, fabZ_3, fabZ_4.
  P1,P4-Bis(5'-xanthosyl) tetraphosphate <=> XTP. P1,P4-Bis(5'-xanthosyl) tetraphosphate + H2O <=> XTP + Xanthosine 5'-phosphate (R02805, EC 3.6.1.17). Catalysed by bis(5'-nucleosidyl)-tetraphosphatase: Q31a_62270.
  XTP <=> Xanthosine 5'-phosphate. XTP + H2O <=> Xanthosine 5'-phosphate + Diphosphate (R02720, EC 3.6.1.66). Catalysed by XTP/dITP diphosphohydrolase: Q31a_50300.
  Pantetheine <=> Pantetheine 4'-phosphate. ATP + Pantetheine <=> ADP + Pantetheine 4'-phosphate (R02971, EC 2.7.1.33). Catalysed by type III pantothenate kinase: coaX.
  Reduced coenzyme F420 <=> Coenzyme F420. Coenzyme F420 + Hydrogen <=> Reduced coenzyme F420 (R03025, EC 1.12.98.1). Catalysed by coenzyme F420 hydrogenase subunit beta: Q31a_57140.
  3-Mercaptolactate <=> Mercaptopyruvate. 3-Mercaptolactate + NAD+ <=> Mercaptopyruvate + NADH + H+ (R03104, EC 1.1.1.27). Catalysed by L-lactate dehydrogenase: ldh.
  O-Acetyl-L-homoserine <=> L-Cystathionine. O-Acetyl-L-homoserine + L-Cysteine <=> L-Cystathionine + Acetate (R03217, EC 2.5.1.48). Catalysed by cystathionine gamma-synthase: metC_2.
  4-Trimethylammoniobutanal <=> 4-Trimethylammoniobutanoate. 4-Trimethylammoniobutanal + NAD+ + H2O <=> 4-Trimethylammoniobutanoate + NADH + H+ (R03283, EC 1.2.1.3). Catalysed by aldehyde dehydrogenase (NAD+): puuC, feaB_2.
  3-Carboxy-cis,cis-muconate <=> 3,4-Dihydroxybenzoate. 3,4-Dihydroxybenzoate + Oxygen <=> 3-Carboxy-cis,cis-muconate (R01631, EC 1.13.11.3). Catalysed by protocatechuate 3,4-dioxygenase, beta subunit: pcaH (Q31a_11500).
  2',3'-Cyclic AMP <=> 3'-AMP. 2',3'-Cyclic AMP + H2O <=> 3'-AMP (R03537, EC 3.1.4.16). Catalysed by 2',3'-cyclic-nucleotide 2'-phosphodiesterase: Q31a_24330.
  3'-AMP <=> Adenosine. 3'-AMP + H2O <=> Adenosine + Orthophosphate (R01562, EC 3.1.3.6). Catalysed by 5'/3'-nucleotidase: surE.
  2',3'-Cyclic UMP <=> 3'-UMP. 2',3'-Cyclic UMP + H2O <=> 3'-UMP (R03538, EC 3.1.4.16). Catalysed by 2',3'-cyclic-nucleotide 2'-phosphodiesterase: Q31a_24330.
  3'-UMP <=> Uridine. 3'-UMP + H2O <=> Uridine + Orthophosphate (R01877, EC 3.1.3.6). Catalysed by 5'/3'-nucleotidase: surE.
  Carbamate <=> Carbamoyl phosphate. ATP + Carbamate <=> ADP + Carbamoyl phosphate (R01395, EC 6.3.5.5). Catalysed by carbamoyl-phosphate synthase large subunit: carB; carbamoyl-phosphate synthase small subunit: carA.
  D-Allose 6-phosphate <=> D-Allulose 6-phosphate (R09030, EC 5.3.1.6). Catalysed by ribose 5-phosphate isomerase B: rpiB_1, rpiB_2.
  L-Selenocysteine <=> L-Alanine + Hydrogen selenide. L-Selenocysteine + Reduced acceptor <=> Hydrogen selenide + L-Alanine + Acceptor (R03599, EC 4.4.1.16). Catalysed by cysteine desulfurase / selenocysteine lyase: sufS_1 (Q31a_26100), csd_2 (Q31a_49790).
  Selenophosphoric acid <=> L-Selenocysteinyl-tRNA(Sec). L-Seryl-tRNA(Sec) + Selenophosphoric acid <=> L-Selenocysteinyl-tRNA(Sec) + Orthophosphate (R08219, EC 2.9.1.1). Catalysed by L-seryl-tRNA(Ser) seleniumtransferase: Q31a_32110.
  Glutaminyl-tRNA <=> L-Glutamine. ATP + L-Glutamine + tRNA(Gln) <=> AMP + Diphosphate + Glutaminyl-tRNA (R03652, EC 6.1.1.18). Catalysed by glutaminyl-tRNA synthetase: glnS (Q31a_59950).
  Phylloquinone <=> Phylloquinol. Phylloquinone + NADH + H+ <=> Phylloquinol + NAD+ (R03816, EC 1.6.5.2). Catalysed by NAD(P)H dehydrogenase (quinone): qorB.
  Glutaminyl-tRNA <=> L-Glutamyl-tRNA(Gln). Glutaminyl-tRNA + L-Glutamate + Orthophosphate + ADP <=> L-Glutamyl-tRNA(Gln) + L-Glutamine + ATP + H2O (R03905, EC 6.3.5.7). Catalysed by aspartyl-tRNA(Asn)/glutamyl-tRNA(Gln) amidotransferase subunit A: gatA (Q31a_63150); aspartyl-tRNA(Asn)/glutamyl-tRNA(Gln) amidotransferase subunit B: gatB (Q31a_63140); aspartyl-tRNA(Asn)/glutamyl-tRNA(Gln) amidotransferase subunit C: gatC (Q31a_63160).
  2',3'-Cyclic CMP <=> 3'-CMP. 2',3'-Cyclic CMP + H2O <=> 3'-CMP (R03929, EC 3.1.4.16). Catalysed by 2',3'-cyclic-nucleotide 2'-phosphodiesterase: Q31a_24330.
  3'-CMP <=> Cytidine. 3'-CMP + H2O <=> Cytidine + Orthophosphate (R02370, EC 3.1.3.6). Catalysed by 5'/3'-nucleotidase: surE.
  2-Methylbut-2-enoyl-CoA <=> (S)-2-Methylbutanoyl-CoA. (S)-2-Methylbutanoyl-CoA + Acceptor <=> 2-Methylbut-2-enoyl-CoA + Reduced acceptor (R03172, EC 1.3.8.1). Catalysed by butyryl-CoA dehydrogenase: soxC.
  O-1-Alk-1-enyl-2-acyl-sn-glycero-3-phosphoethanolamine <=> 1-Alkyl-2-acylglycerophosphoethanolamine. 1-Alkyl-2-acylglycerophosphoethanolamine + 2 Ferrocytochrome b5 + Oxygen + 2 H+ <=> O-1-Alk-1-enyl-2-acyl-sn-glycero-3-phosphoethanolamine + 2 Ferricytochrome b5 + 2 H2O (R04571, EC 1.14.19.77). Catalysed by plasmanylethanolamine desaturase: Q31a_51050.
  GM3 <=> Lactosylceramide. Lactosylceramide + N-Acetylneuraminate <=> GM3 + H2O (R03491, EC 3.2.1.18). Catalysed by sialidase-1: Q31a_01990, Q31a_10210, nedA_1, Q31a_39030, nedA_2.
  Phenylpropanoate <=> cis-3-(Carboxy-ethyl)-3,5-cyclo-hexadiene-1,2-diol. Phenylpropanoate + Oxygen + NADH + H+ <=> cis-3-(Carboxy-ethyl)-3,5-cyclo-hexadiene-1,2-diol + NAD+ (R06782, EC 1.14.12.19). Catalysed by 3-phenylpropionate/trans-cinnamate dioxygenase ferredoxin component: carAc.
  5-Hydroxyindoleacetaldehyde <=> 5-Hydroxyindoleacetate. 5-Hydroxyindoleacetaldehyde + NAD+ + H2O <=> 5-Hydroxyindoleacetate + H+ + NADH (R04903, EC 1.2.1.3). Catalysed by aldehyde dehydrogenase (NAD+): puuC, feaB_2.
  L-Selenocysteine <=> L-Selenocystathionine. O-Phosphorylhomoserine + L-Selenocysteine <=> L-Selenocystathionine + Orthophosphate (R04944, EC 2.5.1.48). Catalysed by cystathionine gamma-synthase: metC_2.
  Selenohomocysteine <=> L-Selenomethionine. Selenohomocysteine + 5-Methyltetrahydropteroyltri-L-glutamate <=> L-Selenomethionine + Tetrahydropteroyltri-L-glutamate (R09365, EC 2.1.1.13). Catalysed by 5-methyltetrahydrofolate--homocysteine methyltransferase: metH.
  L-Selenomethionine <=> Selenomethionyl-tRNA(Met). ATP + L-Selenomethionine + tRNA(Met) <=> AMP + Diphosphate + Selenomethionyl-tRNA(Met) (R04773, EC 6.1.1.10). Catalysed by methionyl-tRNA synthetase: metG (Q31a_55470).
  L-Selenocysteine <=> L-Selenocystathionine. O-Succinyl-L-homoserine + L-Selenocysteine <=> L-Selenocystathionine + Succinate (R04946, EC 2.5.1.48). Catalysed by cystathionine gamma-synthase: metC_2.
  2',3'-Cyclic GMP <=> Guanosine 3'-phosphate. 2',3'-Cyclic GMP + H2O <=> Guanosine 3'-phosphate (R05135, EC 3.1.4.16). Catalysed by 2',3'-cyclic-nucleotide 2'-phosphodiesterase: Q31a_24330.
  Guanosine 3'-phosphate <=> Guanosine. Guanosine 3'-phosphate + H2O <=> Guanosine + Orthophosphate (R02148, EC 3.1.3.6). Catalysed by 5'/3'-nucleotidase: surE.
  trans-3-Chloroacrylic acid <=> trans-3-Chloroallyl aldehyde. trans-3-Chloroallyl aldehyde + H2O <=> trans-3-Chloroacrylic acid + 2 H+ (R05237, EC 1.2.1.3). Catalysed by aldehyde dehydrogenase (NAD+): puuC, feaB_2.
  cis-3-Chloroacrylic acid <=> cis-3-Chloroallyl aldehyde. cis-3-Chloroallyl aldehyde + H2O <=> cis-3-Chloroacrylic acid + 2 H+ (R05238, EC 1.2.1.3). Catalysed by aldehyde dehydrogenase (NAD+): puuC, feaB_2.
  Chloroacetic acid <=> Chloroacetaldehyde. Chloroacetaldehyde + NAD+ + H2O <=> Chloroacetic acid + NADH + H+ (R05286, EC 1.2.1.3). Catalysed by aldehyde dehydrogenase (NAD+): puuC, feaB_2.
  Chloroacetic acid <=> Glycolate. Chloroacetic acid + H2O <=> Glycolate + Hydrochloric acid (R05287, EC 3.8.1.2). Catalysed by 2-haloacid dehalogenase: dehH2 (Q31a_40850), yihX (Q31a_63310).
  cis-2-Chloro-4-carboxymethylenebut-2-en-1,4-olide <=> 2-Chloromaleylacetate. cis-2-Chloro-4-carboxymethylenebut-2-en-1,4-olide + H2O <=> 2-Chloromaleylacetate (R05511, EC 3.1.1.45). Catalysed by carboxymethylenebutenolidase: clcD_1, clcD_2.
  (R)-Lipoate <=> Lipoyl-AMP. ATP + (R)-Lipoate <=> Diphosphate + Lipoyl-AMP (R07770, EC 6.3.1.20). Catalysed by lipoate---protein ligase: lplA.
  4-Fluoromuconolactone <=> 2-Maleylacetate. 4-Fluoromuconolactone + H2O <=> 2-Maleylacetate + Hydrofluoric acid (R08121, EC 3.1.1.45). Catalysed by carboxymethylenebutenolidase: clcD_1, clcD_2.
  1-Keto-D-chiro-inositol <=> 2,4,6/3,5-Pentahydroxycyclohexanone (R09952, EC 5.3.99.11). Catalysed by 2-keto-myo-inositol isomerase: iolI (Q31a_31820).
  (S)-2-Aminobutanoate <=> 2-Oxobutanoate. (S)-2-Aminobutanoate + 2-Oxoglutarate <=> 2-Oxobutanoate + L-Glutamate (R10991, EC 2.6.1.42). Catalysed by branched-chain amino acid aminotransferase: ilvE_1, ilvE_2.
  gamma-L-Glutamyl-L-2-aminobutyrate <=> Ophthalmate. ATP + gamma-L-Glutamyl-L-2-aminobutyrate + Glycine <=> ADP + Orthophosphate + Ophthalmate (R10994, EC 6.3.2.3). Catalysed by glutathione synthase: gshB.
  (R)-Lipoate <=> Enzyme N6-(lipoyl)lysine. ATP + (R)-Lipoate + [Lipoyl-carrier protein]-L-lysine <=> Protein N6-(lipoyl)lysine + AMP + Diphosphate (R11143, EC 6.3.1.20). Catalysed by lipoate---protein ligase: lplA.
  H. pylori KDO2-lipid IVA <=> Stearoyl-KDO2-lipid IVA. Octadecanoyl-[acyl-carrier protein] + H. pylori KDO2-lipid IVA <=> Stearoyl-KDO2-lipid IVA + Acyl-carrier protein (R12193, EC 2.3.1.-). Catalysed by Kdo2-lipid IVA lauroyltransferase/acyltransferase: htrB.
  (R)-Lipoate <=> Lipoylprotein. ATP + (R)-Lipoate + Glycine cleavage system H <=> Lipoylprotein + AMP + Diphosphate (R12433, EC 6.3.1.20). Catalysed by lipoate---protein ligase: lplA.
  Dihydrolipoate <=> Dihydrolipoyl-AMP. ATP + Dihydrolipoate <=> Dihydrolipoyl-AMP + Diphosphate (R12434). Catalysed by lipoate---protein ligase: lplA.
  2-Aminoethylphosphonate <=> Phosphonoacetaldehyde. 2-Aminoethylphosphonate + Oxygen + H2O <=> Phosphonoacetaldehyde + Ammonia + Hydrogen peroxide (R13389, EC 1.5.3.27). Catalysed by 2-(methylaminoethyl)phosphonate oxidase: soxA (Q31a_61950).
  Acyl-[acyl-carrier protein] + Malonyl-[acyl-carrier protein] <=> 3-Oxoacyl-[acyl-carrier protein] + CO2 + Acyl-carrier protein (R02768, EC 2.3.1.179). Catalysed by 3-oxoacyl-[acyl-carrier-protein] synthase II: fabF_1, fabF_2, fabF_3, Q31a_53670, fabF_4, fabF_5.

[Other genes on the map]
  ccoP2 (Q31a_00650): Cbb3-type cytochrome c oxidase subunit CcoP2 [K00406]
  Q31a_15450: Fatty acid desaturase [K00507; EC 1.14.19.1]
  atpB_1 (Q31a_48150): ATP synthase subunit a [K02108]
  atpB_2 (Q31a_52590): ATP synthase subunit a [K02108]
  atpF_1 (Q31a_48130): ATP synthase subunit b [K02109]
  atpF_2 (Q31a_52610): ATP synthase subunit b, sodium ion specific [K02109]
  atpE_1 (Q31a_48140): ATP synthase subunit c [K02110]
  atpE_2 (Q31a_52600): ATP synthase subunit c [K02110]
  atpA_1 (Q31a_48120): ATP synthase subunit alpha [K02111; EC 7.1.2.2, 7.2.2.1]
  atpA_2 (Q31a_52630): ATP synthase subunit alpha [K02111; EC 7.1.2.2, 7.2.2.1]
  atpD_1 (Q31a_48200): ATP synthase subunit beta [K02112; EC 7.1.2.2, 7.2.2.1]
  atpD_2 (Q31a_52650): ATP synthase subunit beta [K02112; EC 7.1.2.2, 7.2.2.1]
  atpH (Q31a_52620): ATP synthase subunit delta [K02113]
  Q31a_48190: F0F1 ATP synthase subunit epsilon [K02114]
  atpC (Q31a_52660): ATP synthase epsilon chain, sodium ion specific [K02114]
  atpG_1 (Q31a_48110): ATP synthase gamma chain, sodium ion specific [K02115]
  atpG_2 (Q31a_52640): ATP synthase gamma chain [K02115]
  caaA (Q31a_05840): Cytochrome c oxidase polypeptide I+III [K02274; EC 7.1.1.9]
  coxN (Q31a_63350): Alternative cytochrome c oxidase subunit 1 [K02274; EC 7.1.1.9]
  ctaC (Q31a_05850): Cytochrome c oxidase subunit 2 precursor [K02275; EC 7.1.1.9]
  coxM (Q31a_63360): Alternative cytochrome c oxidase subunit 2 [K02275; EC 7.1.1.9]
  ctaE_1 (Q31a_05830): Cytochrome c oxidase subunit 3 [K02276; EC 7.1.1.9]
  ctaE_2 (Q31a_32980): Cytochrome c oxidase subunit 3 [K02276; EC 7.1.1.9]
  Q31a_05820: hypothetical protein [K02277; EC 7.1.1.9]
  Q31a_39820: D-ribose pyranase [K02431; EC 5.1.3.29]
  nagB_1 (Q31a_45620): Glucosamine-6-phosphate deaminase [K02564; EC 3.5.99.6]
  nagB_2 (Q31a_45630): Glucosamine-6-phosphate deaminase [K02564; EC 3.5.99.6]
  nagB_3 (Q31a_46970): Glucosamine-6-phosphate deaminase 1 [K02564; EC 3.5.99.6]
  nagB_4 (Q31a_53920): Glucosamine-6-phosphate deaminase 1 [K02564; EC 3.5.99.6]
  rfaC (Q31a_14030): Lipopolysaccharide heptosyltransferase 1 [K02841; EC 2.4.99.23]
  yjlD_1 (Q31a_27900): NADH dehydrogenase-like protein YjlD [K03885; EC 1.6.5.9]
  dacC (Q31a_46150): D-alanyl-D-alanine carboxypeptidase DacC precursor [K07258; EC 3.4.16.4]
  dac (Q31a_49510): D-alanyl-D-alanine carboxypeptidase precursor [K07259; EC 3.4.16.4, 3.4.21.-]
  gdhB_2 (Q31a_63470): Quinoprotein glucose dehydrogenase B precursor [K08738]
  crtP (Q31a_22280): Diapolycopene oxygenase [K10210; EC 1.14.99.44]
  Q31a_00670: hypothetical protein [K15862; EC 7.1.1.9]
  Q31a_07060: FG-GAP repeat protein [K21162]
  Q31a_07990: FG-GAP repeat protein [K21162]
  Q31a_31530: FG-GAP repeat protein [K21162]
  Q31a_33890: ASPIC and UnbV [K21162]
  Q31a_36960: FG-GAP repeat protein [K21162]
  Q31a_36980: FG-GAP repeat protein [K21162]
  Q31a_37730: ASPIC and UnbV [K21162]
  Q31a_37750: FG-GAP repeat protein [K21162]
  Q31a_60780: ASPIC and UnbV [K21162]
  Q31a_61540: FG-GAP repeat protein [K21162]
  Q31a_61580: ASPIC and UnbV [K21162]
  Q31a_61600: ASPIC and UnbV [K21162]
  Q31a_54820: D-arabitol-phosphate dehydrogenase [K22969; EC 1.1.1.47]

[Modules complete in this genome]
  Lysine biosynthesis, DAP aminotransferase pathway, aspartate => lysine (M00527)
  Valine/isoleucine biosynthesis, pyruvate => valine / 2-oxobutanoate => isoleucine (M00019)
  Serine biosynthesis, glycerate-3P => serine (M00020)
  Cysteine biosynthesis, serine => cysteine (M00021)
  Shikimate pathway, phosphoenolpyruvate + erythrose-4P => chorismate (M00022)
  Tryptophan biosynthesis, chorismate => tryptophan (M00023)
  GABA (gamma-Aminobutyrate) shunt (M00027)
  Ornithine biosynthesis, glutamate => ornithine (M00028)
  De novo purine biosynthesis, PRPP + glutamine => IMP (M00048)
  Adenine ribonucleotide biosynthesis, IMP => ADP,ATP (M00049)
  Guanine ribonucleotide biosynthesis, IMP => GDP,GTP (M00050)
  Pyrimidine ribonucleotide biosynthesis, UMP => UDP/UTP,CDP/CTP (M00052)
  beta-Oxidation, acyl-CoA synthesis (M00086)
  CMP-KDO biosynthesis, ribulose-5P => CMP-KDO (M00063)
  Citrate cycle, first carbon oxidation, oxaloacetate => 2-oxoglutarate (M00010)
  Citrate cycle, second carbon oxidation, 2-oxoglutarate => oxaloacetate (M00011)
  Glycolysis, core module involving three-carbon compounds (M00002)
  Pentose phosphate pathway (Pentose phosphate cycle) (M00004)
  PRPP biosynthesis, ribose-5P => PRPP (M00005)
  Pentose phosphate pathway, oxidative phase, glucose-6P => ribulose-5P (M00006)
  Glycolysis (Embden-Meyerhof pathway), glucose => pyruvate (M00001)
  NAD biosynthesis, aspartate => quinolinate => NAD (M00115)
  Pantothenate biosynthesis, valine/L-aspartate => pantothenate (M00119)
  Pentose phosphate pathway, non-oxidative phase, fructose-6P => ribose-5P (M00007)
  Citrate cycle (TCA cycle, Krebs cycle) (M00009)
  Proline biosynthesis, glutamate => proline (M00015)
  Coenzyme A biosynthesis, pantothenate => CoA (M00120)
  Biotin biosynthesis, pimeloyl-ACP/CoA => biotin (M00123)
  Lycopene biosynthesis, geranylgeranyl-PP => lycopene (M00097)
  Assimilatory sulfate reduction, sulfate => H2S (M00176)
  Cytochrome c oxidase, prokaryotes (M00155)
  UDP-Glc biosynthesis, Glc => UDP-Glc (M00549)
  Glycine cleavage system (M00621)
  Isoleucine biosynthesis, threonine => 2-oxobutanoate => isoleucine (M00570)
  F-type ATPase, prokaryotes and chloroplasts (M00157)
  Phosphate acetyltransferase-acetate kinase pathway, acetyl-CoA => acetate (M00579)
  Leucine biosynthesis, 2-oxoisovalerate => 2-oxoisocaproate (M00432)
  Fatty acid biosynthesis, initiation (M00082)
  Fatty acid biosynthesis, elongation (M00083)
  CAM (Crassulacean acid metabolism), dark (M00168)
  Pyruvate oxidation, pyruvate => acetyl-CoA (M00307)
  Arginine biosynthesis, ornithine => arginine (M00844)
  Glycogen biosynthesis, glucose-1P => glycogen/starch (M00854)
  Proline degradation, proline => glutamate (M00970)
  Heme biosynthesis, bacteria, glutamyl-tRNA => coproporphyrin III => heme (M00926)
  Menaquinone biosynthesis, futalosine pathway (M00930)
  GDP-L-Fuc biosynthesis, GDP-Man => GDP-L-Fuc (M01016)
  UDP-GalNAcA biosynthesis, UDP-GlcNAc => UDP-GalNAcA (M01036)
  PreQ1 biosynthesis, GTP => 7-Aminomethyl-7-deazaguanine (M00988)
  UDP-GlcA/GalA biosynthesis, UDP-Glc => UDP-GlcA => UDP-GalA (M00999)
  UDP-ManNAc3NAcA biosynthesis, UDP-GlcNAc => UDP-ManNAc3NAcA (M01035)
  GDP-D-Rha4N biosynthesis, Fru-6P => GDP-D-Rha4N (M01006)
  GDP-Man biosynthesis, Fru-6P => GDP-Man (M01000)

[Related pathways]
  Glycolysis / Gluconeogenesis; Citrate cycle (TCA cycle); Pentose phosphate pathway; Pentose and glucuronate interconversions; Fructose and mannose metabolism; Galactose metabolism; Ascorbate and aldarate metabolism; Fatty acid biosynthesis; Fatty acid degradation; Ubiquinone and other terpenoid-quinone biosynthesis; Oxidative phosphorylation; Arginine biosynthesis; Purine metabolism; Pyrimidine metabolism; Alanine, aspartate and glutamate metabolism; Glycine, serine and threonine metabolism; Monobactam biosynthesis; Cysteine and methionine metabolism; Valine, leucine and isoleucine degradation; Valine, leucine and isoleucine biosynthesis; Lysine biosynthesis; Lysine degradation; Arginine and proline metabolism; Carbapenem biosynthesis; Histidine metabolism; Tyrosine metabolism; Phenylalanine metabolism; Chlorocyclohexane and chlorobenzene degradation; Fluorobenzoate degradation; Tryptophan metabolism; Phenylalanine, tyrosine and tryptophan biosynthesis; Novobiocin biosynthesis; beta-Alanine metabolism; Taurine and hypotaurine metabolism; Phosphonate and phosphinate metabolism; Selenocompound metabolism; Cyanoamino acid metabolism; D-Amino acid metabolism; Glutathione metabolism; Starch and sucrose metabolism; Other glycan degradation; Amino sugar and nucleotide sugar metabolism; Streptomycin biosynthesis; Polyketide sugar unit biosynthesis; Acarbose and validamycin biosynthesis; Lipopolysaccharide biosynthesis; O-Antigen nucleotide sugar biosynthesis; O-Antigen repeat unit biosynthesis; Exopolysaccharide biosynthesis; Peptidoglycan biosynthesis; Teichoic acid biosynthesis; Glycerolipid metabolism; Inositol phosphate metabolism; Glycerophospholipid metabolism; Sphingolipid metabolism; Pyruvate metabolism; Toluene degradation; Chloroalkane and chloroalkene degradation; Aminobenzoate degradation; Glyoxylate and dicarboxylate metabolism; Propanoate metabolism; Butanoate metabolism; C5-Branched dibasic acid metabolism; One carbon pool by folate; Methane metabolism; Carbon fixation by Calvin cycle; Other carbon fixation pathways; Thiamine metabolism; Riboflavin metabolism; Vitamin B6 metabolism; Nicotinate and nicotinamide metabolism; Pantothenate and CoA biosynthesis; Biotin metabolism; Lipoic acid metabolism; Folate biosynthesis; Porphyrin metabolism; Terpenoid backbone biosynthesis; Carotenoid biosynthesis; Pinene, camphor and geraniol degradation; Sesquiterpenoid and triterpenoid biosynthesis; Nitrogen metabolism; Sulfur metabolism; Caprolactam degradation; Biosynthesis of various antibiotics; Biosynthesis of various plant secondary metabolites; Biosynthesis of unsaturated fatty acids; Biosynthesis of enediyne antibiotics
